sulfolactate degradation III in an organism or community that the file does not name
Subsystem of GCF_000203855.3_ASM20385v3_genomic (zimmmermann-kogadeeva-group/GEMsembler), a genome-scale metabolic model of an organism or community that the file does not name. It holds 7 reactions and 4 genes.

1. L-Aspartate:2-oxoglutarate aminotransferase (rxn00260_c0), EC 2.6.1.1
   2-Oxoglutarate + L-Aspartate ⇌ Oxaloacetate + L-Glutamate  (cytosol)
   Genes: NC_004567.2_1578273_1579436 or NC_004567.2_2383641_2384723 or NC_004567.2_1165573_1164500
   KEGG R00355; MetaNetX MNXR96079

2. L-Phenylalanine:2-oxoglutarate aminotransferase (rxn00493_c0), EC 2.6.1.1, 2.6.1.57, 2.6.1.27
   2-Oxoglutarate + L-Phenylalanine ⇌ L-Glutamate + Phenylpyruvate  (cytosol)
   Genes: NC_004567.2_1578273_1579436 or NC_004567.2_310326_311492 or NC_004567.2_2383641_2384723 or NC_004567.2_1165573_1164500
   MetaNetX MNXR102631

3. L-Tyrosine:2-oxoglutarate aminotransferase (rxn00527_c0), EC 2.6.1.1
   2-Oxoglutarate + L-Tyrosine ⇌ L-Glutamate + p-hydroxyphenylpyruvate  (cytosol)
   Genes: NC_004567.2_1578273_1579436 or NC_004567.2_310326_311492 or NC_004567.2_2383641_2384723 or NC_004567.2_1165573_1164500
   KEGG R00734; MetaNetX MNXR105000

4. L-Cysteine:2-oxoglutarate aminotransferase (rxn00647_c0), EC 2.6.1.1
   2-Oxoglutarate + L-Cysteine ⇌ L-Glutamate + Mercaptopyruvate  (cytosol)
   Genes: NC_004567.2_1578273_1579436 or NC_004567.2_2383641_2384723 or NC_004567.2_1165573_1164500
   KEGG R00895, R00896; MetaNetX MNXR96990

5. L-Cysteate:2-oxoglutarate aminotransferase (rxn01757_c0), EC 2.6.1.1
   2-Oxoglutarate + L-Cysteate ⇌ L-Glutamate + 3-Sulfopyruvate  (cytosol)
   Genes: NC_004567.2_1578273_1579436 or NC_004567.2_2383641_2384723 or NC_004567.2_1165573_1164500
   KEGG R02433; MetaNetX MNXR95161

6. 3-Sulfino-L-alanine:2-oxoglutarate aminotransferase (rxn01906_c0), EC 2.6.1.1
   2-Oxoglutarate + 3-Sulfinoalanine ⇌ L-Glutamate + 3-Sulfinopyruvate  (cytosol)
   Genes: NC_004567.2_1578273_1579436 or NC_004567.2_2383641_2384723 or NC_004567.2_1165573_1164500
   KEGG R02619; MetaNetX MNXR107620

7. L-erythro-4-Hydroxyglutamate:2-oxoglutarate aminotransferase (rxn15507_c0), EC 2.6.1.1
   2-Oxoglutarate + (2S,4R)-2-amino-4-hydroxypentanedioate ⇌ L-Glutamate + (2R)-2-hydroxy-4-oxopentanedioate  (cytosol)
   Genes: NC_004567.2_1578273_1579436 or NC_004567.2_2383641_2384723 or NC_004567.2_1165573_1164500

Genes: NC_004567.2_1578273_1579436, NC_004567.2_2383641_2384723, NC_004567.2_1165573_1164500, NC_004567.2_310326_311492